One subsystem of AGORA2 Staphylococcus aureus subsp aureus M876, a genome-scale metabolic model of Staphylococcus aureus subsp aureus M876, version 2.01: 20 reactions and 19 genes.

1. Deoxyribokinase, EC 2.7.1.15
   ATP + 2-deoxy-D-ribose -> 2-deoxy-D-ribose 5-phosphate(2-) + ADP + H+  (cytosol)
   Genes: SAEG_RS08150

2. 2-Deoxy-D-ribose-5-phosphate acetaldehyde-lyase, EC 4.1.2.4
   2-deoxy-D-ribose 5-phosphate(2-) <-> Acetaldehyde + Glyceraldehyde 3-phosphate  (cytosol)
   Genes: SAEG_RS07545 or SAEG_RS17345

3. Transaldolase, EC 2.2.1.2
   Glyceraldehyde 3-phosphate + Sedoheptulose 7-phosphate <-> D-Erythrose 4-phosphate + D-Fructose 6-phosphate  (cytosol)
   Genes: 585158.3.2292_41.peg

4. Sedoheptulose 1,7-bisphosphate D-glyceraldehyde-3-phosphate-lyase, EC 4.1.2.13
   Sedoheptulose 1,7-bisphosphate <-> Dihydroxyacetone phosphate + D-Erythrose 4-phosphate  (cytosol)
   Genes: SAEG_RS17285 or SAEG_RS06620

5. Transketolase, EC 2.2.1.1
   D-Erythrose 4-phosphate + D-xylulose 5-phosphate(2-) <-> D-Fructose 6-phosphate + Glyceraldehyde 3-phosphate  (cytosol)
   Genes: 585158.3.1797_42.peg

6. Transketolase, EC 2.2.1.1
   alpha-D-Ribose 5-phosphate + D-xylulose 5-phosphate(2-) <-> Glyceraldehyde 3-phosphate + Sedoheptulose 7-phosphate  (cytosol)
   Genes: 585158.3.1797_42.peg

7. ATPSedoheptulose 7-phosphate 1-phosphotransferase, EC 2.7.1.11
   ATP + Sedoheptulose 7-phosphate -> ADP + H+ + Sedoheptulose 1,7-bisphosphate  (cytosol)
   Genes: SAEG_RS15015

8. 2-Deoxy-D-Ribose 1-Phosphate 1, 5-Phosphomutase Ec:5.4.2.7
   2-Deoxy-D-ribose 1-phosphate <-> 2-deoxy-D-ribose 5-phosphate(2-)  (cytosol)
   Genes: SAEG_RS07550

9. glucose 6-phosphate dehydrogenase
   D-Glucose 6-phosphate + NADP+ -> 6-phospho-D-glucono-1,5-lactone + H+ + NADPH  (cytosol)
   Genes: SAEG_RS14120

10. 6-Phosphogluconolactonase, EC 3.1.1.31
   6-phospho-D-glucono-1,5-lactone + H2O -> 6-Phospho-D-gluconate + H+  (cytosol)
   Genes: 585158.3.2467_32.peg

11. Phosphogluconate Dehydrogenase, EC 1.1.1.351, 1.1.1.44
   6-Phospho-D-gluconate + NADP+ -> CO2 + NADPH + D-ribulose 5-phosphate(2-)  (cytosol)
   Genes: 585158.3.2028_18.peg

12. Ribulose 5-Phosphate 3-Epimerase, EC 5.1.3.1
   D-ribulose 5-phosphate(2-) <-> D-xylulose 5-phosphate(2-)  (cytosol)
   Genes: SAEG_RS12375

13. Ribose-5-Phosphate Isomerase, EC 5.3.1.6
   alpha-D-Ribose 5-phosphate <-> D-ribulose 5-phosphate(2-)  (cytosol)
   Genes: SAEG_RS05335

14. gluconokinase, EC 2.7.1.12
   ATP + D-gluconate -> 6-Phospho-D-gluconate + ADP + H+  (cytosol)
   Genes: SAEG_RS06135

15. Phosphopentomutase, EC 5.4.2.-, 5.4.2.2, 5.4.2.7
   alpha-D-Ribose 1-phosphate <-> alpha-D-Ribose 5-phosphate  (cytosol)
   Genes: SAEG_RS07550

16. Phosphoribosylpyrophosphate Synthetase, EC 2.7.6.1
   ATP + alpha-D-Ribose 5-phosphate <-> AMP + H+ + 5-Phospho-alpha-D-ribose 1-diphosphate  (cytosol)
   Genes: SAEG_RS09125

17. Ribokinase, EC 2.7.1.15
   ATP + D-ribose -> ADP + H+ + alpha-D-Ribose 5-phosphate  (cytosol)
   Genes: SAEG_RS08150

18. D-Ribulokinase, EC 2.7.1.47
   ATP + D-ribulose -> ADP + H+ + D-ribulose 5-phosphate(2-)  (cytosol)
   Genes: SAEG_RS09425

19. L-ribulokinase (L-ribulose), EC 2.7.1.16
   ATP + L-Ribulose -> ADP + H+ + L-Ribulose 5-phosphate  (cytosol)
   Genes: SAEG_RS09425

20. Xylitol Dehydrogenase (D-Xyulose-Forming), EC 1.1.1.9
   NAD+ + xylitol <-> H+ + NADH + D-xylulose  (cytosol)
   Genes: SAEG_RS08060 or SAEG_RS08080

Genes: SAEG_RS08150, SAEG_RS07545, SAEG_RS17345, SAEG_RS17285, SAEG_RS06620, SAEG_RS14120, 585158.3.2028_18.peg, SAEG_RS06135, SAEG_RS15015, 585158.3.2467_32.peg, SAEG_RS07550, SAEG_RS09125, SAEG_RS09425, SAEG_RS12375, SAEG_RS05335, 585158.3.2292_41.peg, 585158.3.1797_42.peg, SAEG_RS08060, SAEG_RS08080

Subsystem: Pentose phosphate pathway